iMO1086 (pauljensen/metdraw): Primary bile acid biosynthesis
Organism: Pseudomonas aeruginosa PAO1
5 reactions and 6 genes.

1. Sedoheptulose 7-phosphate >=< D-Glycero-D-manno-heptose 7-phosphate (RR03031)
   Sedoheptulose 7-phosphate <=> D-Glycero-D-manno-heptose 7-phosphate  (cytoplasm)
   Genes: PA4425

2. fumarate transport in/out via proton symport (RR10080)
   H+ [extracellular] + Fumarate [extracellular] <=> Fumarate [cytoplasm] + H+ [cytoplasm]
   Genes: dctA or PA0119

3. N-Formimino-L-glutamate iminohydrolase (RR01275)
   H2O + N-Formimino-L-glutamate <=> N-Formyl-L-glutamate + NH4+  (cytoplasm)
   Genes: PA5106

4. Seryl-tRNA synthetase (IR10006)
   tRNA(Ser) + L-Serine + ATP => Pyrophosphate + AMP + L-Seryl-tRNA(Ser)  (cytoplasm)
   Genes: serS

5. SHCHD2 (IR04283)
   Sirohydrochlorin + NAD+ => Sirochlorin + H+ + NADH  (cytoplasm)
   Genes: cysG

Genes: PA4425, dctA, PA0119, PA5106, serS, cysG